AGORA 1.03 Ochrobactrum anthropi ATCC 49188: Sulfur metabolism
Organism: Ochrobactrum anthropi ATCC 49188
5 reactions and 9 genes.

1. Adenosine phosphosulfate reductase (Menaquinol) (APSRmq)
   Menaquinol 8 + Phosphoadenosine phosphosulfate -> 2 H+ + Menaquinone 8 + adenosine 3,5-bismonophosphate(4-) + Sulfite  (cytosol)
   Genes: 439375.7.peg.202

2. Thiosulfate thiol sulfurtransferase (TSULST)
   2 Reduced glutathione + thiosulfate(2-) <-> Oxidized glutathione + Hydrogen sulfide + Sulfite  (cytosol)
   Genes: g.1468.peg.3585 or g.1468.peg.1581

3. Sulfate adenyltransferase (SADT2), EC 2.7.7.4
   ATP + GTP + H2O + sulfate -> 5-adenylyl sulfate(2-) + GDP + phosphate + Diphosphate  (cytosol)
   Genes: 439375.7.peg.212 or 439375.7.peg.213

4. AMP,sulfite:thioredoxin-disulfide oxidoreductase(adenosine-5-phosphosulfate-forming) (PAAMOR)
   H2O + Phosphoadenosine phosphosulfate + Reduced thioredoxin -> AMP + 2 H+ + phosphate + Sulfite + Oxidized thioredoxin  (cytosol)
   Genes: g.1468.peg.1047 and g.1468.peg.1047

5. Thioredoxin reductase (EC 1.8.1.9) (TRDRr)
   H+ + NADPH + Oxidized thioredoxin <-> NADP+ + Reduced thioredoxin  (cytosol)
   Genes: g.1468.peg.1547 or g.1468.peg.469 or g.1468.peg.3367

Genes: 439375.7.peg.202, g.1468.peg.1047, 439375.7.peg.212, 439375.7.peg.213, g.1468.peg.1547, g.1468.peg.469, g.1468.peg.3367, g.1468.peg.3585, g.1468.peg.1581